One subsystem of bin_31_metaspades (gzampieri/coco_paper), a genome-scale metabolic model of an organism or community that the file does not name: 13 reactions and 6 genes.
The model file names no subsystems; reactions are grouped by the subsystem or pathway that their identifiers have in BiGG, VMH, KEGG or MetaCyc, so a group may be only a fragment of its pathway.

reaction | equation | compartment | EC | gene rule | PMID
Fatty acid biosynthesis (n-C10:0) | Acetoacetyl-ACP + 11 H+ + 3 Malonyl-[acyl-carrier protein] + 8 Nicotinamide adenine dinucleotide phosphate - reduced -> 3 Acyl carrier protein + 3 CO2 + Decanoyl-ACP (n-C10:0ACP) + 4 H2O + 8 Nicotinamide adenine dinucleotide phosphate | cytosol | - | bin_31_metaspades__56_4 or (bin_31_metaspades__49_3 and bin_31_metaspades__56_4) | -
Fatty acid biosynthesis (n-C12:0) | Decanoyl-ACP (n-C10:0ACP) + 3 H+ + Malonyl-[acyl-carrier protein] + 2 Nicotinamide adenine dinucleotide phosphate - reduced -> Acyl carrier protein + CO2 + Dodecanoyl-ACP (n-C12:0ACP) + H2O + 2 Nicotinamide adenine dinucleotide phosphate | cytosol | - | bin_31_metaspades__56_4 or (bin_31_metaspades__49_3 and bin_31_metaspades__56_4) | -
Fatty acid biosynthesis (n-C14:0) | Dodecanoyl-ACP (n-C12:0ACP) + 3 H+ + Malonyl-[acyl-carrier protein] + 2 Nicotinamide adenine dinucleotide phosphate - reduced -> Acyl carrier protein + CO2 + H2O + Myristoyl-ACP (n-C14:0ACP) + 2 Nicotinamide adenine dinucleotide phosphate | cytosol | - | bin_31_metaspades__56_4 or (bin_31_metaspades__49_3 and bin_31_metaspades__56_4) | -
Fatty acid biosynthesis (n-C16:0) | 3 H+ + Malonyl-[acyl-carrier protein] + Myristoyl-ACP (n-C14:0ACP) + 2 Nicotinamide adenine dinucleotide phosphate - reduced -> Acyl carrier protein + CO2 + H2O + 2 Nicotinamide adenine dinucleotide phosphate + Palmitoyl-ACP (n-C16:0ACP) | cytosol | - | bin_31_metaspades__56_4 or (bin_31_metaspades__49_3 and bin_31_metaspades__56_4) | -
Fatty acid biosynthesis (n-C18:0) | 3 H+ + Malonyl-[acyl-carrier protein] + 2 Nicotinamide adenine dinucleotide phosphate - reduced + Palmitoyl-ACP (n-C16:0ACP) -> Acyl carrier protein + CO2 + H2O + 2 Nicotinamide adenine dinucleotide phosphate + Octadecanoyl-ACP (n-C18:0ACP) | cytosol | - | bin_31_metaspades__56_4 or (bin_31_metaspades__49_3 and bin_31_metaspades__56_4) | -
Fatty acid biosynthesis (n-C18:1) | 2 H+ + Malonyl-[acyl-carrier protein] + Nicotinamide adenine dinucleotide phosphate - reduced + Palmitoyl-ACP (n-C16:0ACP) -> Acyl carrier protein + CO2 + H2O + Nicotinamide adenine dinucleotide phosphate + Cis-octadec-11-enoyl-[acyl-carrier protein] (n-C18:1) | cytosol | - | bin_31_metaspades__56_4 or (bin_31_metaspades__49_3 and bin_31_metaspades__56_4) | -
KAS HP2 | 2 H+ + Malonyl-[acyl-carrier protein] + Nicotinamide adenine dinucleotide phosphate - reduced + Palmitoyl-ACP (n-C16:0ACP) -> (R)-3-Hydroxyoctadecanoyl-[acyl-carrier protein] + Acyl carrier protein + CO2 + Nicotinamide adenine dinucleotide phosphate | cytosol | - | bin_31_metaspades__56_4 or (bin_31_metaspades__49_3 and bin_31_metaspades__56_4) | -
Fatty acid biosynthesis (n-C16:1) | 2 H+ + Malonyl-[acyl-carrier protein] + Myristoyl-ACP (n-C14:0ACP) + Nicotinamide adenine dinucleotide phosphate - reduced -> Acyl carrier protein + CO2 + H2O + Cis-hexadec-9-enoyl-[acyl-carrier protein] (n-C16:1) + Nicotinamide adenine dinucleotide phosphate | cytosol | - | bin_31_metaspades__56_4 or (bin_31_metaspades__49_3 and bin_31_metaspades__56_4) | -
KAS HP | 2 H+ + Malonyl-[acyl-carrier protein] + Myristoyl-ACP (n-C14:0ACP) + Nicotinamide adenine dinucleotide phosphate - reduced -> R-3-hydroxypalmitoyl-[acyl-carrier protein] + Acyl carrier protein + CO2 + Nicotinamide adenine dinucleotide phosphate | cytosol | - | bin_31_metaspades__56_4 or (bin_31_metaspades__49_3 and bin_31_metaspades__56_4) | -
Fatty acid biosynthesis (n-C14:1) | Dodecanoyl-ACP (n-C12:0ACP) + 2 H+ + Malonyl-[acyl-carrier protein] + Nicotinamide adenine dinucleotide phosphate - reduced -> Acyl carrier protein + CO2 + H2O + Nicotinamide adenine dinucleotide phosphate + Cis-tetradec-7-enoyl-[acyl-carrier protein] (n-C14:1) | cytosol | - | bin_31_metaspades__56_4 or (bin_31_metaspades__49_3 and bin_31_metaspades__56_4) | -
B-ketoacyl synthetase (octadecanoate) | Acetyl-CoA + 23 H+ + 8 Malonyl-CoA + 16 Nicotinamide adenine dinucleotide phosphate - reduced -> 8 CO2 + 9 Coenzyme A + 7 H2O + 16 Nicotinamide adenine dinucleotide phosphate + Octadecanoate (n-C18:0) | cytosol | 2.3.1.41 | bin_31_metaspades__49_5 or (bin_31_metaspades__49_1 and bin_31_metaspades__49_2 and bin_31_metaspades__49_3 and bin_31_metaspades__49_5) or (bin_31_metaspades__49_2 and bin_31_metaspades__49_3 and bin_31_metaspades__49_5 and bin_31_metaspades__5_55) | -
B-ketoacyl synthetase (n-C18:1) | Acetyl-CoA + 22 H+ + 8 Malonyl-CoA + 15 Nicotinamide adenine dinucleotide phosphate - reduced -> 8 CO2 + 9 Coenzyme A + 7 H2O + 15 Nicotinamide adenine dinucleotide phosphate + Octadecenoate (n-C18:1) | cytosol | - | bin_31_metaspades__49_5 or (bin_31_metaspades__49_1 and bin_31_metaspades__49_2 and bin_31_metaspades__49_3 and bin_31_metaspades__49_5) or (bin_31_metaspades__49_2 and bin_31_metaspades__49_3 and bin_31_metaspades__49_5 and bin_31_metaspades__5_55) | -
B-ketoacyl synthetase (n-C16:1) | Acetyl-CoA + 19 H+ + 7 Malonyl-CoA + 13 Nicotinamide adenine dinucleotide phosphate - reduced -> 7 CO2 + 8 Coenzyme A + 6 H2O + Hexadecenoate (n-C16:1) + 13 Nicotinamide adenine dinucleotide phosphate | cytosol | - | bin_31_metaspades__49_5 or (bin_31_metaspades__49_1 and bin_31_metaspades__49_2 and bin_31_metaspades__49_3 and bin_31_metaspades__49_5) or (bin_31_metaspades__49_2 and bin_31_metaspades__49_3 and bin_31_metaspades__49_5 and bin_31_metaspades__5_55) | -

Subsystem: Fatty acid synthesis